De Novo Triacylglycerol Biosynthesis TG(18:2(9Z,12Z)/24:1(15Z)/20:2(11Z,14Z)) (SMP0033297, PW034199)

Organism: Homo sapiens
Category: Metabolite Pathway / Metabolic

Description:
A triglyceride (TG, triacylglycerol, TAG, or triacylglyceride) is an ester derived from glycerol and three fatty acids. Triglycerides are the main constituents of body fat in humans and other animals, as well as vegetable fat. They are also present in the blood to enable the bidirectional transference of adipose fat and blood glucose from the liver, and are a major component of human skin oils. (Wikipedia) De novo biosynthesis of triglycerides is also known as the phosphatidic acid pathway, and it is mainly associated with the liver and adipose tissue. All membrane-localized enzymes are coloured dark green in the image. First, dihydroxyacetone phosphate (or glycerone phosphate) from glycolysis is used by the cytosolic enzyme glycerol-3-phosphate dehydrogenase [NAD(+)] to synthesize sn-glycerol 3-phosphate. Second, the mitochondrial outer membrane enzyme glycerol-3-phosphate acyltransferase esterifies an acyl-group to the sn-1 position of sn-glycerol 3-phosphate to form 1-acyl-sn-glycerol 3-phosphate (lysophosphatidic acid or LPA). The next three steps are localized to the endoplasmic reticulum membrane. The enzyme 1-acyl-sn-glycerol-3-phosphate acyltransferase converts LPA into phosphatidic acid (1,2-diacyl-sn-glycerol 3-phosphate) by esterifying an acyl-group to the sn-2 position of the glycerol backbone. Next, magnesium-dependent phosphatidate phosphatase catalyzes the conversion of phosphatidic acid into diacylglycerol. Last, the enzyme diacylglycerol O-acyltransferase synthesizes triacylglycerol from diacylglycerol and a fatty acyl-CoA.

Proteins:
Glycerol-3-phosphate acyltransferase 1, mitochondrial (GPAM, Q9HCL2); Glycerol-3-phosphate dehydrogenase [NAD(+)], cytoplasmic (GPD1, P21695); 1-acyl-sn-glycerol-3-phosphate acyltransferase alpha (AGPAT1, Q99943); Diacylglycerol O-acyltransferase 1 (DGAT1, O75907); Phosphatidate phosphatase LPIN1 (LPIN1, Q14693)

Metabolites:
Coenzyme A; DG(18:2(9Z,12Z)/24:1(15Z)/0:0); Dihydroxyacetone phosphate; Eicosadienoyl-CoA; Glycerol 3-phosphate; Hydrogen Ion; LPA(18:2(9Z,12Z)/0:0); Linoleoyl-CoA; NAD; NADH; Nervonoyl-CoA; PA(18:2(9Z,12Z)/24:1(15Z)); Phosphate; TG(18:2(9Z,12Z)/24:1(15Z)/20:2(11Z,14Z)); Water

Reactions and transport:
1. NADH + Dihydroxyacetone phosphate + Hydrogen Ion => NAD + Glycerol 3-phosphate; catalysed by Glycerol-3-phosphate dehydrogenase [NAD(+)], cytoplasmic (GPD1)
2. Linoleoyl-CoA + Glycerol 3-phosphate => Coenzyme A + LPA(18:2(9Z,12Z)/0:0); catalysed by Glycerol-3-phosphate acyltransferase 1, mitochondrial (GPAM)
3. Nervonoyl-CoA + LPA(18:2(9Z,12Z)/0:0) => Coenzyme A + PA(18:2(9Z,12Z)/24:1(15Z)); catalysed by 1-acyl-sn-glycerol-3-phosphate acyltransferase alpha (AGPAT1)
4. Water + PA(18:2(9Z,12Z)/24:1(15Z)) => DG(18:2(9Z,12Z)/24:1(15Z)/0:0) + Phosphate; catalysed by Phosphatidate phosphatase LPIN1 (LPIN1)
5. DG(18:2(9Z,12Z)/24:1(15Z)/0:0) + Eicosadienoyl-CoA => Coenzyme A + TG(18:2(9Z,12Z)/24:1(15Z)/20:2(11Z,14Z)); catalysed by Diacylglycerol O-acyltransferase 1 (DGAT1)

Linked pathways:
Glycolysis via Dihydroxyacetone phosphate

References:
PMID 18238778, PMID 21873652, PMID 16214399, PMID 8944226, PMID 24549054, PMID 7772607, PMID 14702039, PMID 17974005